Pathway: Nucleotide metabolism - Macrococcus animalis
KEGG pathway manm01232
Organism: Macrococcus animalis (Prokaryotes > Bacteria > Bacilli > Macrococcus)
Projected from a reference pathway through KEGG orthologs, so not all of it need apply to this organism.
Only part of this genome's gene assignments is listed here.
Class: Pathway map

Deoxyribonucleotide biosynthesis, ADP/GDP/CDP/UDP => dATP/dGTP/dCTP/dUTP (module M00053, complete in this genome)
1. ADP => dADP. dADP + Thioredoxin disulfide + H2O <=> Thioredoxin + ADP (R02017, EC 1.17.4.1). Catalysed by ribonucleoside-diphosphate reductase alpha chain: nrdE (ACMGE9_02915); ribonucleoside-diphosphate reductase beta chain: nrdF (ACMGE9_02910).
2. dADP <=> dATP. ATP + dADP <=> ADP + dATP (R01137, EC 2.7.4.6). Catalysed by nucleoside-diphosphate kinase: ndk (ACMGE9_12170).
3. New starting compound: GDP => dGDP. dGDP + Thioredoxin disulfide + H2O <=> GDP + Thioredoxin (R02019, EC 1.17.4.1). Catalysed by ribonucleoside-diphosphate reductase alpha chain: nrdE; ribonucleoside-diphosphate reductase beta chain: nrdF.
4. dGDP <=> dGTP. ATP + dGDP <=> ADP + dGTP (R01857, EC 2.7.4.6). Catalysed by nucleoside-diphosphate kinase: ndk.
5. New starting compound: CDP => dCDP. dCDP + Thioredoxin disulfide + H2O <=> Thioredoxin + CDP (R02024, EC 1.17.4.1). Catalysed by ribonucleoside-diphosphate reductase alpha chain: nrdE; ribonucleoside-diphosphate reductase beta chain: nrdF.
6. dCDP <=> dCTP. ATP + dCDP <=> ADP + dCTP (R02326, EC 2.7.4.6). Catalysed by nucleoside-diphosphate kinase: ndk.
7. New starting compound: UDP <=> dUDP. dUDP + Thioredoxin disulfide + H2O <=> Thioredoxin + UDP (R02018, EC 1.17.4.1). Catalysed by ribonucleoside-diphosphate reductase alpha chain: nrdE; ribonucleoside-diphosphate reductase beta chain: nrdF.
8. dUDP <=> dUTP. ATP + dUDP <=> ADP + dUTP (R02331, EC 2.7.4.6). Catalysed by nucleoside-diphosphate kinase: ndk.

Adenine ribonucleotide biosynthesis, IMP => ADP,ATP (module M00049, complete in this genome)
1. IMP => N6-(1,2-Dicarboxyethyl)-AMP. Reaction R01135.
2. N6-(1,2-Dicarboxyethyl)-AMP => AMP. N6-(1,2-Dicarboxyethyl)-AMP <=> Fumarate + AMP (R01083, EC 4.3.2.2). Catalysed by adenylosuccinate lyase: purB (ACMGE9_08805).
3. AMP <=> ADP. Reaction R00127 or R00333.
4. ADP <=> ATP. ATP + NDP <=> ADP + Nucleoside triphosphate (R00331, EC 2.7.4.6). Catalysed by nucleoside-diphosphate kinase: ndk.

Pyrimidine deoxyribonucleotide biosynthesis, UDP => dTTP (module M00938, partly present)
1. UDP <=> dUDP. Reaction R02018 (nrdE, nrdF), as in step 7 of module M00053.
2. dUDP <=> dUTP. Reaction R02331 (ndk), as in step 8 of module M00053.
3. dUTP => dUMP. Reaction R02100.
4. dUMP => dTMP. dUMP + 5,10-Methylenetetrahydrofolate <=> Dihydrofolate + dTMP (R02101, EC 2.1.1.45). Catalysed by thymidylate synthase: ACMGE9_12655.
5. dTMP => dTDP. ATP + dTMP <=> ADP + dTDP (R02094, EC 2.7.4.9). Catalysed by dTMP kinase: tmk (ACMGE9_06865).
6. dTDP <=> dTTP. ATP + dTDP <=> ADP + dTTP (R02093, EC 2.7.4.6). Catalysed by nucleoside-diphosphate kinase: ndk.

Guanine ribonucleotide biosynthesis, IMP => GDP,GTP (module M00050, partly present)
1. IMP => Xanthosine 5'-phosphate. Reaction R01130.
2. Xanthosine 5'-phosphate => GMP. ATP + Xanthosine 5'-phosphate + Ammonia <=> AMP + Diphosphate + GMP (R01230, EC 6.3.5.2). Catalysed by GMP synthase (glutamine-hydrolysing): guaA (ACMGE9_06765). Alternatively: ATP + Xanthosine 5'-phosphate + L-Glutamine + H2O <=> AMP + Diphosphate + GMP + L-Glutamate (R01231, EC 6.3.5.2). Catalysed by GMP synthase (glutamine-hydrolysing): guaA.
3. GMP <=> GDP. ATP + GMP <=> ADP + GDP (R00332, EC 2.7.4.8). Catalysed by guanylate kinase: gmk (ACMGE9_00905).
4. GDP <=> GTP. ATP + GDP <=> ADP + GTP (R00330, EC 2.7.4.6). Catalysed by nucleoside-diphosphate kinase: ndk.

Pyrimidine ribonucleotide biosynthesis, UMP => UDP/UTP,CDP/CTP (module M00052, partly present)
1. UMP <=> UDP. ATP + UMP <=> ADP + UDP (R00158, EC 2.7.4.22). Catalysed by uridylate kinase: pyrH (ACMGE9_00610).
2. UDP <=> UTP. ATP + UDP <=> ADP + UTP (R00156, EC 2.7.4.6). Catalysed by nucleoside-diphosphate kinase: ndk.
3. UTP => CTP. Reaction R00571 or R00573.
4. CTP <=> CDP. ATP + CDP <=> ADP + CTP (R00570, EC 2.7.4.6). Catalysed by nucleoside-diphosphate kinase: ndk.

Further reactions
  Inosine <=> Hypoxanthine. Inosine + Orthophosphate <=> Hypoxanthine + alpha-D-Ribose 1-phosphate (R01863, EC 2.4.2.1). Catalysed by purine-nucleoside phosphorylase: deoD (ACMGE9_05710).
  Guanosine <=> Guanine. Guanosine + Orthophosphate <=> Guanine + alpha-D-Ribose 1-phosphate (R02147, EC 2.4.2.1). Catalysed by purine-nucleoside phosphorylase: deoD.
  Hypoxanthine => IMP. IMP + Diphosphate <=> Hypoxanthine + 5-Phospho-alpha-D-ribose 1-diphosphate (R01132, EC 2.4.2.8). Catalysed by hypoxanthine phosphoribosyltransferase: hpt (ACMGE9_07010).
  GMP => IMP. IMP + Ammonia + NADP+ <=> GMP + NADPH + H+ (R01134, EC 1.7.1.7). Catalysed by GMP reductase: guaC (ACMGE9_00170).
  Deoxyguanosine <=> Guanine. Deoxyguanosine + Orthophosphate <=> Guanine + 2-Deoxy-D-ribose 1-phosphate (R01969, EC 2.4.2.1). Catalysed by purine-nucleoside phosphorylase: deoD.
  Guanine => GMP. GMP + Diphosphate <=> Guanine + 5-Phospho-alpha-D-ribose 1-diphosphate (R01229, EC 2.4.2.22, 2.4.2.8). Catalysed by hypoxanthine phosphoribosyltransferase: hpt; xanthine phosphoribosyltransferase: xpt (ACMGE9_06750).
  dGMP <=> dGDP. ATP + dGMP <=> ADP + dGDP (R02090, EC 2.7.4.8). Catalysed by guanylate kinase: gmk.
  Uracil => UMP. UMP + Diphosphate <=> Uracil + 5-Phospho-alpha-D-ribose 1-diphosphate (R00966, EC 2.4.2.9). Catalysed by uracil phosphoribosyltransferase: upp (ACMGE9_08045); pyrimidine operon attenuation protein / uracil phosphoribosyltransferase: pyrR (ACMGE9_01285).
  Uridine => UMP. ATP + Uridine <=> ADP + UMP (R00964, EC 2.7.1.48). Catalysed by uridine kinase: udk (ACMGE9_11290).
  Uridine => UMP. GTP + Uridine <=> GDP + UMP (R00968, EC 2.7.1.48). Catalysed by uridine kinase: udk.
  Cytidine => CMP. ATP + Cytidine <=> ADP + CMP (R00513, EC 2.7.1.48). Catalysed by uridine kinase: udk.
  CMP <=> CDP. ATP + CMP <=> ADP + CDP (R00512, EC 2.7.4.25). Catalysed by CMP/dCMP kinase: cmk (ACMGE9_12120).
  Cytidine => CMP. GTP + Cytidine <=> GDP + CMP (R00517, EC 2.7.1.48). Catalysed by uridine kinase: udk.
  Cytidine => Uridine. Cytidine + H2O <=> Uridine + Ammonia (R01878, EC 3.5.4.5). Catalysed by cytidine deaminase: cdd (ACMGE9_11475).
  dCMP => dUMP. dCMP + H2O <=> dUMP + Ammonia (R01663, EC 3.5.4.12). Catalysed by dCMP deaminase: ACMGE9_11365.
  dUMP => dUDP. ATP + dUMP <=> ADP + dUDP (R02098, EC 2.7.4.9). Catalysed by dTMP kinase: tmk.
  dCMP <=> dCDP. ATP + dCMP <=> ADP + dCDP (R01665, EC 2.7.4.25). Catalysed by CMP/dCMP kinase: cmk.
  Deoxycytidine => Deoxyuridine. Deoxycytidine + H2O <=> Deoxyuridine + Ammonia (R02485, EC 3.5.4.5). Catalysed by cytidine deaminase: cdd.
  Adenosine <=> Adenine. Adenosine + Orthophosphate <=> Adenine + alpha-D-Ribose 1-phosphate (R01561, EC 2.4.2.1). Catalysed by purine-nucleoside phosphorylase: deoD.
  Xanthine => Xanthosine 5'-phosphate. Xanthosine 5'-phosphate + Diphosphate <=> Xanthine + 5-Phospho-alpha-D-ribose 1-diphosphate (R02142, EC 2.4.2.22, 2.4.2.8). Catalysed by hypoxanthine phosphoribosyltransferase: hpt; xanthine phosphoribosyltransferase: xpt.
  Xanthosine <=> Xanthine. Xanthosine + Orthophosphate <=> Xanthine + alpha-D-Ribose 1-phosphate (R02297, EC 2.4.2.1). Catalysed by purine-nucleoside phosphorylase: deoD.
  ATP => dATP. ATP + Formate <=> dATP + CO2 + H2O (R11634, EC 1.1.98.6). Catalysed by ribonucleoside-triphosphate reductase (formate): nrdD (ACMGE9_07555).
  GTP => dGTP. GTP + Formate <=> dGTP + CO2 + H2O (R11633, EC 1.1.98.6). Catalysed by ribonucleoside-triphosphate reductase (formate): nrdD.
  UTP => dUTP. UTP + Formate <=> dUTP + CO2 + H2O (R11635, EC 1.1.98.6). Catalysed by ribonucleoside-triphosphate reductase (formate): nrdD.
  CTP => dCTP. CTP + Formate <=> dCTP + CO2 + H2O (R11636, EC 1.1.98.6). Catalysed by ribonucleoside-triphosphate reductase (formate): nrdD.
  dIDP <=> dITP. ATP + dIDP <=> ADP + dITP (R03530, EC 2.7.4.6). Catalysed by nucleoside-diphosphate kinase: ndk.
  Deoxyinosine <=> Hypoxanthine. Deoxyinosine + Orthophosphate <=> Hypoxanthine + 2-Deoxy-D-ribose 1-phosphate (R02748, EC 2.4.2.1). Catalysed by purine-nucleoside phosphorylase: deoD.
  IDP <=> ITP. ATP + IDP <=> ADP + ITP (R00722, EC 2.7.4.6). Catalysed by nucleoside-diphosphate kinase: ndk.
  Deoxyadenosine <=> Adenine. Deoxyadenosine + Orthophosphate <=> Adenine + 2-Deoxy-D-ribose 1-phosphate (R02557, EC 2.4.2.1). Catalysed by purine-nucleoside phosphorylase: deoD.

Modules complete in this genome
  Adenine ribonucleotide biosynthesis, IMP => ADP,ATP (M00049)
  Deoxyribonucleotide biosynthesis, ADP/GDP/CDP/UDP => dATP/dGTP/dCTP/dUTP (M00053)
